De Novo Triacylglycerol Biosynthesis TG(18:2(9Z,12Z)/18:2(9Z,12Z)/20:3(5Z,8Z,11Z)) (SMP0075387, PW076403)

Organism: Bos taurus
Category: Metabolic

Description
A triglyceride (TG, triacylglycerol, TAG, or triacylglyceride) is an ester derived from glycerol and three fatty acids. Triglycerides are the main constituents of body fat in humans and other animals, as well as vegetable fat. They are also present in the blood to enable the bidirectional transference of adipose fat and blood glucose from the liver, and are a major component of human skin oils (Wikipedia). De novo biosynthesis of triglycerides is also known as the phosphatidic acid pathway, and it is mainly associated with the liver and adipose tissue. All membrane-localized enzymes are coloured dark green in the image. First, dihydroxyacetone phosphate (or glycerone phosphate) from glycolysis is used by the cytosolic enzyme glycerol-3-phosphate dehydrogenase [NAD(+)] to synthesize sn-glycerol 3-phosphate. Second, the mitochondrial outer membrane enzyme glycerol-3-phosphate acyltransferase esterifies an acyl-group to the sn-1 position of sn-glycerol 3-phosphate to form 1-acyl-sn-glycerol 3-phosphate (lysophosphatidic acid or LPA). The next three steps are localized to the endoplasmic reticulum membrane. The enzyme 1-acyl-sn-glycerol-3-phosphate acyltransferase converts LPA into phosphatidic acid (1,2-diacyl-sn-glycerol 3-phosphate) by esterifying an acyl-group to the sn-2 position of the glycerol backbone. Next, magnesium-dependent phosphatidate phosphatase catalyzes the conversion of phosphatidic acid into diacylglycerol. Last, the enzyme diacylglycerol O-acyltransferase synthesizes triacylglycerol from diacylglycerol and a fatty acyl-CoA.

Proteins
Glycerol-3-phosphate dehydrogenase [NAD(+)], cytoplasmic (GPD1, Q5EA88); Dihydroxyacetone phosphate acyltransferase (GNPAT, A4IF87); Lipin 1 (LPIN1, E1BPE8); Diacylglycerol O-acyltransferase 1 (DGAT1, Q8MK44); 1-acyl-sn-glycerol-3-phosphate acyltransferase alpha (AGPAT1, Q95JH2)

Metabolites
Coenzyme A; DG(18:2(9Z,12Z)/18:2(9Z,12Z)/0:0); Dihydroxyacetone phosphate; Glycerol 3-phosphate; Hydrogen Ion; LPA(18:2(9Z,12Z)/0:0); Linoleoyl-CoA; Meadoyl-CoA; NAD; NADH; PA(18:2(9Z,12Z)/18:2(9Z,12Z)); Phosphate; TG(18:2(9Z,12Z)/18:2(9Z,12Z)/20:3(5Z,8Z,11Z)); Water

Reactions and transport
1. NADH + Dihydroxyacetone phosphate + Hydrogen Ion => NAD + Glycerol 3-phosphate; enzyme: Glycerol-3-phosphate dehydrogenase [NAD(+)], cytoplasmic (GPD1)
2. Linoleoyl-CoA + Glycerol 3-phosphate => Coenzyme A + LPA(18:2(9Z,12Z)/0:0); enzyme: Dihydroxyacetone phosphate acyltransferase (GNPAT)
3. Transport: LPA(18:2(9Z,12Z)/0:0) [Mitochondrial Outer Membrane] => LPA(18:2(9Z,12Z)/0:0) [Endoplasmic Reticulum Membrane]
4. Linoleoyl-CoA + LPA(18:2(9Z,12Z)/0:0) => Coenzyme A + PA(18:2(9Z,12Z)/18:2(9Z,12Z)); enzyme: 1-acyl-sn-glycerol-3-phosphate acyltransferase alpha (AGPAT1)
5. Water + PA(18:2(9Z,12Z)/18:2(9Z,12Z)) => DG(18:2(9Z,12Z)/18:2(9Z,12Z)/0:0) + Phosphate; enzyme: Lipin 1 (LPIN1)
6. DG(18:2(9Z,12Z)/18:2(9Z,12Z)/0:0) + Meadoyl-CoA => Coenzyme A + TG(18:2(9Z,12Z)/18:2(9Z,12Z)/20:3(5Z,8Z,11Z)); enzyme: Diacylglycerol O-acyltransferase 1 (DGAT1)

Linked pathways
Glycolysis via Dihydroxyacetone phosphate